Pathway: Tryptophan metabolism - Asticcacaulis sp. MM231
KEGG pathway astm00380
Organism: Asticcacaulis sp. MM231 (Prokaryotes > Bacteria > Alphaproteobacteria > Asticcacaulis)
The steps and any description are KEGG's general ones. This genome's genes are matched to them by orthology.
Only part of this genome's gene assignments is listed here.
Class: Metabolism > Amino acid metabolism

Reactions
* 3-Hydroxyanthranilate => Cinnavalininate. 2 3-Hydroxyanthranilate + 4 Oxygen <=> Cinnavalininate + 2 Superoxide + 2 Hydrogen peroxide + 2 H+ (R02670, EC 1.11.1.6). Catalysed by catalase: katA (MMA231_01356), katE (MMA231_01384).
* (Indol-3-yl)acetamide => Indole-3-acetate. (Indol-3-yl)acetamide + H2O <=> Indole-3-acetate + Ammonia (R03096, EC 3.5.1.4). Catalysed by amidase: gatA_2 (MMA231_03434).
* 2-Oxoadipate => Glutaryl-CoA. 2-Oxoadipate + CoA + NAD+ <=> Glutaryl-CoA + CO2 + NADH + H+ (R01933, EC 1.2.1.-). Catalysed by dihydrolipoyl dehydrogenase: lpd3_2 (MMA231_01950); 2-oxoglutarate dehydrogenase E2 component (dihydrolipoamide succinyltransferase): MMA231_00036.
* Glutaryl-CoA => Crotonoyl-CoA. Glutaryl-CoA + Electron-transferring flavoprotein <=> Crotonoyl-CoA + Reduced electron-transferring flavoprotein + CO2 (R02488, EC 1.3.8.6). Catalysed by glutaryl-CoA dehydrogenase: acdA_2 (MMA231_02740).
* Crotonoyl-CoA => (S)-3-Hydroxybutanoyl-CoA. (S)-3-Hydroxybutanoyl-CoA <=> Crotonoyl-CoA + H2O (R03026, EC 4.2.1.17). Catalysed by 3-hydroxyacyl-CoA dehydrogenase / enoyl-CoA hydratase / 3-hydroxybutyryl-CoA epimerase: fadJ (MMA231_02430).
* (S)-3-Hydroxybutanoyl-CoA => Acetoacetyl-CoA. (S)-3-Hydroxybutanoyl-CoA + NAD+ <=> Acetoacetyl-CoA + NADH + H+ (R01975, EC 1.1.1.35). Catalysed by 3-hydroxyacyl-CoA dehydrogenase / enoyl-CoA hydratase / 3-hydroxybutyryl-CoA epimerase: fadJ.
* Acetoacetyl-CoA => Acetyl-CoA. 2 Acetyl-CoA <=> CoA + Acetoacetyl-CoA (R00238, EC 2.3.1.9). Catalysed by acetyl-CoA C-acetyltransferase: phaA (MMA231_01064), thlA (MMA231_01493), fadA (MMA231_02431).
